Pathway: Purine metabolism - Arthrobacter sp. QXT-31
KEGG pathway arq00230
Organism: Arthrobacter sp. QXT-31 (Prokaryotes > Bacteria > Actinomycetota > Arthrobacter)
Projected from a reference pathway through KEGG orthologs, so not all of it need apply to this organism.
Class: Metabolism > Nucleotide metabolism

## De novo purine biosynthesis, PRPP + glutamine => IMP (module M00048, complete in this genome)
(1) 5-Phospho-alpha-D-ribose 1-diphosphate + L-Glutamine => 5-Phosphoribosylamine. 5-Phosphoribosylamine + Diphosphate + L-Glutamate <=> L-Glutamine + 5-Phospho-alpha-D-ribose 1-diphosphate + H2O (R01072, EC 2.4.2.14). Catalysed by amidophosphoribosyltransferase: BWQ92_12300.
(2) 5-Phosphoribosylamine => 5'-Phosphoribosylglycinamide. ATP + 5-Phosphoribosylamine + Glycine <=> ADP + Orthophosphate + 5'-Phosphoribosylglycinamide (R04144, EC 6.3.4.13). Catalysed by phosphoribosylamine---glycine ligase: BWQ92_13990.
(3) 5'-Phosphoribosylglycinamide => 5'-Phosphoribosyl-N-formylglycinamide. 10-Formyltetrahydrofolate + 5'-Phosphoribosylglycinamide <=> Tetrahydrofolate + 5'-Phosphoribosyl-N-formylglycinamide (R04325, EC 2.1.2.2). Catalysed by phosphoribosylglycinamide formyltransferase 1: BWQ92_04340.
(4) 5'-Phosphoribosyl-N-formylglycinamide => 2-(Formamido)-N1-(5'-phosphoribosyl)acetamidine. ATP + 5'-Phosphoribosyl-N-formylglycinamide + L-Glutamine + H2O <=> ADP + Orthophosphate + 2-(Formamido)-N1-(5'-phosphoribosyl)acetamidine + L-Glutamate (R04463, EC 6.3.5.3). Catalysed by phosphoribosylformylglycinamidine synthase subunit PurS: BWQ92_07550; phosphoribosylformylglycinamidine synthase subunit PurQ / glutaminase: BWQ92_07555; phosphoribosylformylglycinamidine synthase subunit PurL: BWQ92_07560.
(5) 2-(Formamido)-N1-(5'-phosphoribosyl)acetamidine => Aminoimidazole ribotide. ATP + 2-(Formamido)-N1-(5'-phosphoribosyl)acetamidine <=> ADP + Orthophosphate + Aminoimidazole ribotide (R04208, EC 6.3.3.1). Catalysed by phosphoribosylformylglycinamidine cyclo-ligase: BWQ92_12295.
(6) Aminoimidazole ribotide => 5-Carboxyamino-1-(5-phospho-D-ribosyl)imidazole. ATP + Aminoimidazole ribotide + HCO3- <=> ADP + Orthophosphate + 5-Carboxyamino-1-(5-phospho-D-ribosyl)imidazole (R07404, EC 6.3.4.18). Catalysed by 5-(carboxyamino)imidazole ribonucleotide synthase: BWQ92_03840.
(7) 5-Carboxyamino-1-(5-phospho-D-ribosyl)imidazole <=> 1-(5-Phospho-D-ribosyl)-5-amino-4-imidazolecarboxylate (R07405, EC 5.4.99.18). Catalysed by 5-(carboxyamino)imidazole ribonucleotide mutase: BWQ92_03845.
(8) 1-(5-Phospho-D-ribosyl)-5-amino-4-imidazolecarboxylate <=> 1-(5'-Phosphoribosyl)-5-amino-4-(N-succinocarboxamide)-imidazole. ATP + 1-(5-Phospho-D-ribosyl)-5-amino-4-imidazolecarboxylate + L-Aspartate <=> ADP + Orthophosphate + 1-(5'-Phosphoribosyl)-5-amino-4-(N-succinocarboxamide)-imidazole (R04591, EC 6.3.2.6). Catalysed by phosphoribosylaminoimidazole-succinocarboxamide synthase: BWQ92_13995.
(9) 1-(5'-Phosphoribosyl)-5-amino-4-(N-succinocarboxamide)-imidazole <=> 1-(5'-Phosphoribosyl)-5-amino-4-imidazolecarboxamide. 1-(5'-Phosphoribosyl)-5-amino-4-(N-succinocarboxamide)-imidazole <=> Fumarate + 1-(5'-Phosphoribosyl)-5-amino-4-imidazolecarboxamide (R04559, EC 4.3.2.2). Catalysed by adenylosuccinate lyase: BWQ92_11000.
(10) 1-(5'-Phosphoribosyl)-5-amino-4-imidazolecarboxamide => 1-(5'-Phosphoribosyl)-5-formamido-4-imidazolecarboxamide. 10-Formyltetrahydrofolate + 1-(5'-Phosphoribosyl)-5-amino-4-imidazolecarboxamide <=> Tetrahydrofolate + 1-(5'-Phosphoribosyl)-5-formamido-4-imidazolecarboxamide (R04560, EC 2.1.2.3). Catalysed by phosphoribosylaminoimidazolecarboxamide formyltransferase / IMP cyclohydrolase: BWQ92_04320.
(11) 1-(5'-Phosphoribosyl)-5-formamido-4-imidazolecarboxamide <=> IMP. IMP + H2O <=> 1-(5'-Phosphoribosyl)-5-formamido-4-imidazolecarboxamide (R01127, EC 3.5.4.10). Catalysed by phosphoribosylaminoimidazolecarboxamide formyltransferase / IMP cyclohydrolase: BWQ92_04320.

## Guanine ribonucleotide biosynthesis, IMP => GDP,GTP (module M00050, complete in this genome)
(1) IMP => Xanthosine 5'-phosphate. IMP + NAD+ + H2O <=> Xanthosine 5'-phosphate + NADH + H+ (R01130, EC 1.1.1.205). Catalysed by IMP dehydrogenase: BWQ92_16960, BWQ92_16985.
(2) Xanthosine 5'-phosphate => GMP. ATP + Xanthosine 5'-phosphate + Ammonia <=> AMP + Diphosphate + GMP (R01230, EC 6.3.5.2). Catalysed by GMP synthase (glutamine-hydrolysing): BWQ92_17010, BWQ92_13655. Alternatively: ATP + Xanthosine 5'-phosphate + L-Glutamine + H2O <=> AMP + Diphosphate + GMP + L-Glutamate (R01231, EC 6.3.5.2). Catalysed by GMP synthase (glutamine-hydrolysing): BWQ92_17010, BWQ92_13655.
(3) GMP <=> GDP. ATP + GMP <=> ADP + GDP (R00332, EC 2.7.4.8). Catalysed by guanylate kinase: BWQ92_20570.
(4) GDP <=> GTP. ATP + GDP <=> ADP + GTP (R00330, EC 2.7.4.6). Catalysed by nucleoside-diphosphate kinase: BWQ92_19905.

## Adenine ribonucleotide biosynthesis, IMP => ADP,ATP (module M00049, complete in this genome)
(1) IMP => N6-(1,2-Dicarboxyethyl)-AMP. GTP + IMP + L-Aspartate <=> GDP + Orthophosphate + N6-(1,2-Dicarboxyethyl)-AMP (R01135, EC 6.3.4.4). Catalysed by adenylosuccinate synthase: BWQ92_07640.
(2) N6-(1,2-Dicarboxyethyl)-AMP => AMP. N6-(1,2-Dicarboxyethyl)-AMP <=> Fumarate + AMP (R01083, EC 4.3.2.2). Catalysed by adenylosuccinate lyase: BWQ92_11000.
(3) AMP <=> ADP. ATP + AMP <=> 2 ADP (R00127, EC 2.7.4.3). Catalysed by adenylate kinase: BWQ92_00095, BWQ92_11970, BWQ92_16610.
(4) ADP <=> ATP. ATP + NDP <=> ADP + Nucleoside triphosphate (R00331, EC 2.7.4.6). Catalysed by nucleoside-diphosphate kinase: BWQ92_19905.

## Deoxyribonucleotide biosynthesis, ADP/GDP/CDP/UDP => dATP/dGTP/dCTP/dUTP (module M00053, complete in this genome)
(1) ADP => dADP. dADP + Thioredoxin disulfide + H2O <=> Thioredoxin + ADP (R02017, EC 1.17.4.1). Catalysed by ribonucleoside-diphosphate reductase alpha chain: BWQ92_20045; ribonucleoside-diphosphate reductase beta chain: BWQ92_20050.
(2) dADP <=> dATP. ATP + dADP <=> ADP + dATP (R01137, EC 2.7.4.6). Catalysed by nucleoside-diphosphate kinase: BWQ92_19905.
(3) New starting compound: GDP => dGDP. dGDP + Thioredoxin disulfide + H2O <=> GDP + Thioredoxin (R02019, EC 1.17.4.1). Catalysed by ribonucleoside-diphosphate reductase alpha chain: BWQ92_20045; ribonucleoside-diphosphate reductase beta chain: BWQ92_20050.
(4) dGDP <=> dGTP. ATP + dGDP <=> ADP + dGTP (R01857, EC 2.7.4.6). Catalysed by nucleoside-diphosphate kinase: BWQ92_19905.
(5) New starting compound: CDP => dCDP. dCDP + Thioredoxin disulfide + H2O <=> Thioredoxin + CDP (R02024, EC 1.17.4.1). Catalysed by ribonucleoside-diphosphate reductase alpha chain: BWQ92_20045; ribonucleoside-diphosphate reductase beta chain: BWQ92_20050.
(6) dCDP => dCTP. ATP + dCDP <=> ADP + dCTP (R02326, EC 2.7.4.6). Catalysed by nucleoside-diphosphate kinase: BWQ92_19905.
(7) New starting compound: UDP => dUDP. dUDP + Thioredoxin disulfide + H2O <=> Thioredoxin + UDP (R02018, EC 1.17.4.1). Catalysed by ribonucleoside-diphosphate reductase alpha chain: BWQ92_20045; ribonucleoside-diphosphate reductase beta chain: BWQ92_20050.
(8) dUDP => dUTP. ATP + dUDP <=> ADP + dUTP (R02331, EC 2.7.4.6). Catalysed by nucleoside-diphosphate kinase: BWQ92_19905.

## Purine degradation, xanthine => urea (module M00546, partly present)
(1) Xanthine => Urate. Reaction R02103 or R02107. No gene is listed for this step.
(2) Urate => 5-Hydroxyisourate. Urate + Oxygen + H2O <=> 5-Hydroxyisourate + Hydrogen peroxide (R02106, EC 1.7.3.3). Catalysed by urate oxidase: BWQ92_13885.
(3) 5-Hydroxyisourate => 5-Hydroxy-2-oxo-4-ureido-2,5-dihydro-1H-imidazole-5-carboxylate. 5-Hydroxyisourate + H2O <=> 5-Hydroxy-2-oxo-4-ureido-2,5-dihydro-1H-imidazole-5-carboxylate (R06601, EC 3.5.2.17). Catalysed by 5-hydroxyisourate hydrolase: BWQ92_12315.
(4) 5-Hydroxy-2-oxo-4-ureido-2,5-dihydro-1H-imidazole-5-carboxylate => (S)-Allantoin. 5-Hydroxy-2-oxo-4-ureido-2,5-dihydro-1H-imidazole-5-carboxylate <=> (S)-Allantoin + CO2 (R06604, EC 4.1.1.97). Catalysed by 2-oxo-4-hydroxy-4-carboxy-5-ureidoimidazoline decarboxylase: BWQ92_12320.
(5) (S)-Allantoin <=> Allantoate. (S)-Allantoin + H2O <=> Allantoate (R02425, EC 3.5.2.5). Catalysed by allantoinase: BWQ92_12800.
(6) Allantoate <=> Urea. Reaction R02422. No gene is listed for this step.

## Adenine ribonucleotide degradation, AMP => Urate (module M00958, partly present)
(1) AMP => IMP. Reaction R00181. No gene is listed for this step.
(2) IMP => Inosine. IMP + H2O <=> Inosine + Orthophosphate (R01126, EC 3.1.3.5). Catalysed by 5'-nucleotidase: BWQ92_07665; 5'/3'-nucleotidase: BWQ92_22515.
(3) From the substrate of step 1: AMP => Adenosine. AMP + H2O <=> Adenosine + Orthophosphate (R00183, EC 3.1.3.5). Catalysed by 5'-nucleotidase: BWQ92_07665; 5'/3'-nucleotidase: BWQ92_22515.
(4) Adenosine => Inosine. Adenosine + H2O <=> Inosine + Ammonia (R01560, EC 3.5.4.4). Catalysed by adenosine deaminase: BWQ92_04080; purine-nucleoside/S-methyl-5'-thioadenosine phosphorylase / adenosine deaminase: BWQ92_02130.
(5) Inosine <=> Hypoxanthine. Inosine + Orthophosphate <=> Hypoxanthine + alpha-D-Ribose 1-phosphate (R01863, EC 2.4.2.1). Catalysed by purine-nucleoside phosphorylase: BWQ92_03570; purine-nucleoside/S-methyl-5'-thioadenosine phosphorylase / adenosine deaminase: BWQ92_02130.
(6) Hypoxanthine => Xanthine. Reaction R01768 or R01769. No gene is listed for this step.
(7) Xanthine => Urate. Reaction R02103 or R02107. No gene is listed for this step.

## Guanine ribonucleotide degradation, GMP => Urate (module M00959, partly present)
(1) GMP => Guanosine. GMP + H2O <=> Guanosine + Orthophosphate (R01227, EC 3.1.3.5). Catalysed by 5'-nucleotidase: BWQ92_07665; 5'/3'-nucleotidase: BWQ92_22515.
(2) Guanosine <=> Guanine. Guanosine + Orthophosphate <=> Guanine + alpha-D-Ribose 1-phosphate (R02147, EC 2.4.2.1). Catalysed by purine-nucleoside phosphorylase: BWQ92_03570; purine-nucleoside/S-methyl-5'-thioadenosine phosphorylase / adenosine deaminase: BWQ92_02130.
(3) Guanine => Xanthine. Guanine + H2O <=> Xanthine + Ammonia (R01676, EC 3.5.4.3). Catalysed by guanine deaminase: BWQ92_13900, BWQ92_02880.
(4) Xanthine => Urate. Reaction R02103 or R02107. No gene is listed for this step.

## Further reactions
D-Ribose 5-phosphate => 5-Phospho-alpha-D-ribose 1-diphosphate. ATP + D-Ribose 5-phosphate <=> AMP + 5-Phospho-alpha-D-ribose 1-diphosphate (R01049, EC 2.7.6.1). Catalysed by ribose-phosphate pyrophosphokinase: BWQ92_03680.
1-(5'-Phosphoribosyl)-5-amino-4-imidazolecarboxamide <=> 5-Amino-4-imidazolecarboxyamide. 1-(5'-Phosphoribosyl)-5-amino-4-imidazolecarboxamide + Diphosphate <=> 5-Amino-4-imidazolecarboxyamide + 5-Phospho-alpha-D-ribose 1-diphosphate (R04378, EC 2.4.2.7). Catalysed by adenine phosphoribosyltransferase: BWQ92_02485.
Adenine => Hypoxanthine. Adenine + H2O <=> Hypoxanthine + Ammonia (R01244, EC 3.5.4.2). Catalysed by adenine deaminase: BWQ92_05555.
Hypoxanthine => IMP. IMP + Diphosphate <=> Hypoxanthine + 5-Phospho-alpha-D-ribose 1-diphosphate (R01132, EC 2.4.2.8). Catalysed by hypoxanthine phosphoribosyltransferase: BWQ92_08845.
Adenine <=> Deoxyadenosine. Deoxyadenosine + Orthophosphate <=> Adenine + 2-Deoxy-D-ribose 1-phosphate (R02557, EC 2.4.2.1). Catalysed by purine-nucleoside phosphorylase: BWQ92_03570.
dAMP <=> dADP. ATP + dAMP <=> ADP + dADP (R01547, EC 2.7.4.3). Catalysed by adenylate kinase: BWQ92_00095, BWQ92_11970, BWQ92_16610.
dAMP <=> Deoxyadenosine. dAMP + H2O <=> Deoxyadenosine + Orthophosphate (R02088, EC 3.1.3.5). Catalysed by 5'-nucleotidase: BWQ92_07665; 5'/3'-nucleotidase: BWQ92_22515.
Deoxyadenosine => Deoxyinosine. Deoxyadenosine + H2O <=> Deoxyinosine + Ammonia (R02556, EC 3.5.4.4). Catalysed by adenosine deaminase: BWQ92_04080.
Deoxyinosine <=> Hypoxanthine. Deoxyinosine + Orthophosphate <=> Hypoxanthine + 2-Deoxy-D-ribose 1-phosphate (R02748, EC 2.4.2.1). Catalysed by purine-nucleoside phosphorylase: BWQ92_03570.
AMP <=> Adenine. AMP + Diphosphate <=> Adenine + 5-Phospho-alpha-D-ribose 1-diphosphate (R00190, EC 2.4.2.7). Catalysed by adenine phosphoribosyltransferase: BWQ92_02485.
Inosine => Hypoxanthine. Inosine + H2O <=> Hypoxanthine + D-Ribose (R01770, EC 3.2.2.1). Catalysed by purine nucleosidase: BWQ92_01710.
Adenosine => Adenine. Adenosine + H2O <=> Adenine + D-Ribose (R01245, EC 3.2.2.1). Catalysed by purine nucleosidase: BWQ92_01710.
Adenosine <=> Adenine. Adenosine + Orthophosphate <=> Adenine + alpha-D-Ribose 1-phosphate (R01561, EC 2.4.2.1). Catalysed by purine-nucleoside phosphorylase: BWQ92_03570; purine-nucleoside/S-methyl-5'-thioadenosine phosphorylase / adenosine deaminase: BWQ92_02130.
Xanthine => Xanthosine 5'-phosphate. Xanthosine 5'-phosphate + Diphosphate <=> Xanthine + 5-Phospho-alpha-D-ribose 1-diphosphate (R02142, EC 2.4.2.8). Catalysed by hypoxanthine phosphoribosyltransferase: BWQ92_08845.
Xanthosine 5'-phosphate => Xanthosine. Xanthosine 5'-phosphate + H2O <=> Xanthosine + Orthophosphate (R02719, EC 3.1.3.5). Catalysed by 5'-nucleotidase: BWQ92_07665; 5'/3'-nucleotidase: BWQ92_22515.
Xanthosine => Xanthine. Xanthosine + H2O <=> Xanthine + D-Ribose (R02143, EC 3.2.2.1). Catalysed by purine nucleosidase: BWQ92_01710.
Xanthosine <=> Xanthine. Xanthosine + Orthophosphate <=> Xanthine + alpha-D-Ribose 1-phosphate (R02297, EC 2.4.2.1). Catalysed by purine-nucleoside phosphorylase: BWQ92_03570.
(S)-Allantoin <=> (R)(-)-Allantoin (R03925, EC 5.1.99.3). Catalysed by allantoin racemase: BWQ92_13955, BWQ92_10925.
(S)-Ureidoglycine => (S)-Ureidoglycolate. (S)-Ureidoglycine + H2O <=> (S)-Ureidoglycolate + Ammonia (R05554, EC 3.5.3.26). Catalysed by (S)-ureidoglycine aminohydrolase: BWQ92_13855.
Urea => HCO3- + Ammonia. Urea + 2 H2O <=> HCO3- + 2 Ammonia (R13420, EC 3.5.1.5). Catalysed by urease subunit alpha: BWQ92_08515; urease subunit beta: BWQ92_08520; urease subunit gamma: BWQ92_08525.
ADP => P1,P4-Bis(5'-adenosyl)tetraphosphate. ADP + ATP <=> Orthophosphate + P1,P4-Bis(5'-adenosyl)tetraphosphate (R00126, EC 2.7.7.53). Catalysed by ATP adenylyltransferase: BWQ92_20290.
ATP => 3',5'-Cyclic AMP. ATP <=> 3',5'-Cyclic AMP + Diphosphate (R00089, EC 4.6.1.1). Catalysed by adenylate cyclase: BWQ92_03460.
3',5'-Cyclic AMP => AMP. 3',5'-Cyclic AMP + H2O <=> AMP (R00191, EC 3.1.4.53). Catalysed by 3',5'-cyclic-AMP phosphodiesterase: BWQ92_07465.
Guanosine => Guanine. Guanosine + H2O <=> Guanine + D-Ribose (R01677, EC 3.2.2.1). Catalysed by purine nucleosidase: BWQ92_01710.
Guanine => GMP. GMP + Diphosphate <=> Guanine + 5-Phospho-alpha-D-ribose 1-diphosphate (R01229, EC 2.4.2.8). Catalysed by hypoxanthine phosphoribosyltransferase: BWQ92_08845.
dGTP => dGMP. dGTP + H2O <=> dGMP + Diphosphate (R01855, EC 3.6.1.-). Catalysed by XTP/dITP diphosphohydrolase: BWQ92_18620.
dGMP <=> Deoxyguanosine. dGMP + H2O <=> Deoxyguanosine + Orthophosphate (R01968, EC 3.1.3.5). Catalysed by 5'-nucleotidase: BWQ92_07665; 5'/3'-nucleotidase: BWQ92_22515.
dGMP <=> dGDP. ATP + dGMP <=> ADP + dGDP (R02090, EC 2.7.4.8). Catalysed by guanylate kinase: BWQ92_20570.
N6-Succino-2-amino-2'-deoxyadenylate => dZMP. N6-Succino-2-amino-2'-deoxyadenylate <=> dZMP + Fumarate (R12851, EC 4.3.2.2). Catalysed by adenylosuccinate lyase: BWQ92_11000.
dZMP => dZDP. dZMP + ATP <=> dZDP + ADP (R12852, EC 2.7.4.8). Catalysed by guanylate kinase: BWQ92_20570.
dZDP => dZTP. dZDP + ATP <=> dZTP + ADP (R12853, EC 2.7.4.6). Catalysed by nucleoside-diphosphate kinase: BWQ92_19905.
Deoxyguanosine <=> Guanine. Deoxyguanosine + Orthophosphate <=> Guanine + 2-Deoxy-D-ribose 1-phosphate (R01969, EC 2.4.2.1). Catalysed by purine-nucleoside phosphorylase: BWQ92_03570.
dGTP => Deoxyguanosine. dGTP + H2O <=> Deoxyguanosine + Triphosphate (R01856, EC 3.1.5.1). Catalysed by dGTPase: BWQ92_03205.
GTP => Guanosine 3'-diphosphate 5'-triphosphate. ATP + GTP <=> AMP + Guanosine 3'-diphosphate 5'-triphosphate (R00429, EC 2.7.6.5). Catalysed by GTP diphosphokinase / guanosine-3',5'-bis(diphosphate) 3'-diphosphatase: BWQ92_20365; GTP pyrophosphokinase: BWQ92_09440.
Guanosine 3'-diphosphate 5'-triphosphate <=> Guanosine 3',5'-bis(diphosphate). Guanosine 3'-diphosphate 5'-triphosphate + H2O <=> Guanosine 3',5'-bis(diphosphate) + Orthophosphate (R03409, EC 3.6.1.11, 3.6.1.40). Catalysed by exopolyphosphatase / guanosine-5'-triphosphate,3'-diphosphate pyrophosphatase: BWQ92_04055, BWQ92_14235.
Guanosine 3',5'-bis(diphosphate) <=> GDP. Guanosine 3',5'-bis(diphosphate) + H2O <=> GDP + Diphosphate (R00336, EC 3.1.7.2). Catalysed by GTP diphosphokinase / guanosine-3',5'-bis(diphosphate) 3'-diphosphatase: BWQ92_20365.
GTP => 3',5'-Cyclic GMP. GTP <=> 3',5'-Cyclic GMP + Diphosphate (R00434, EC 4.6.1.1). Catalysed by adenylate cyclase: BWQ92_03460.
IDP <=> ITP. ATP + IDP <=> ADP + ITP (R00722, EC 2.7.4.6). Catalysed by nucleoside-diphosphate kinase: BWQ92_19905.
ITP => IMP. ITP + H2O <=> IMP + Diphosphate (R00720, EC 3.6.1.66). Catalysed by XTP/dITP diphosphohydrolase: BWQ92_18620.
alpha-D-Ribose 1-phosphate <=> D-Ribose 5-phosphate (R01057, EC 5.4.2.2). Catalysed by phosphoglucomutase: BWQ92_08920.
XTP => Xanthosine 5'-phosphate. XTP + H2O <=> Xanthosine 5'-phosphate + Diphosphate (R02720, EC 3.6.1.66). Catalysed by XTP/dITP diphosphohydrolase: BWQ92_18620.
dIDP <=> dITP. ATP + dIDP <=> ADP + dITP (R03530, EC 2.7.4.6). Catalysed by nucleoside-diphosphate kinase: BWQ92_19905.
dITP => 2'-Deoxyinosine 5'-phosphate. dITP + H2O <=> 2'-Deoxyinosine 5'-phosphate + Diphosphate (R03531, EC 3.6.1.66). Catalysed by XTP/dITP diphosphohydrolase: BWQ92_18620.
3'-AMP => Adenosine. 3'-AMP + H2O <=> Adenosine + Orthophosphate (R01562, EC 3.1.3.6). Catalysed by 5'/3'-nucleotidase: BWQ92_22515.
Guanosine 3'-phosphate => Guanosine. Guanosine 3'-phosphate + H2O <=> Guanosine + Orthophosphate (R02148, EC 3.1.3.6). Catalysed by 5'/3'-nucleotidase: BWQ92_22515.
Sulfate => Adenylyl sulfate. ATP + Sulfate <=> Diphosphate + Adenylyl sulfate (R00529, EC 2.7.7.4). Catalysed by sulfate adenylyltransferase subunit 1: BWQ92_15845; sulfate adenylyltransferase subunit 2: BWQ92_15840.
Adenylyl sulfate => P1,P4-Bis(5'-adenosyl)tetraphosphate. Adenylyl sulfate + ATP <=> Sulfate + P1,P4-Bis(5'-adenosyl)tetraphosphate (R01618, EC 2.7.7.53). Catalysed by ATP adenylyltransferase: BWQ92_20290.

## Modules complete in this genome
De novo purine biosynthesis, PRPP + glutamine => IMP (M00048)
Adenine ribonucleotide biosynthesis, IMP => ADP,ATP (M00049)
Guanine ribonucleotide biosynthesis, IMP => GDP,GTP (M00050)
Deoxyribonucleotide biosynthesis, ADP/GDP/CDP/UDP => dATP/dGTP/dCTP/dUTP (M00053)
PRPP biosynthesis, ribose-5P => PRPP (M00005)
